Glyoxylate and dicarboxylate metabolism in Treponema pallidum subsp. pallidum (strain SS14)
Subsystem of Path2Models BMID000000141311, a genome-scale metabolic model of Treponema pallidum subsp. pallidum (strain SS14). It holds 4 reactions and 3 genes.
The model assigns no subsystems; reactions are grouped by the KEGG pathway of their KEGG reaction, so a group may be only a fragment of its pathway. Arrows are two-way because the pipeline did not curate directions.

1. 4-hydroxy-2-oxoglutarate glyoxylate-lyase (pyruvate-forming) (MNXR1487_i), EC 4.1.1.3, 4.1.2.14, 4.1.3.16
   pyruvate + glyoxylate <=> 4-hydroxy-2-oxoglutarate(2-)  (intracellular)
   Genes: TPASS_0568
   KEGG R00470

2. 2-Phosphoglycolate phosphohydrolase (MNXR4193_i), EC 3.1.3.18
   H2O + 2-phosphonatoglycolate(3-) <=> glycolate + phosphate  (intracellular)
   Genes: TPASS_0554
   KEGG R01334

3. 5,10-Methylenetetrahydrofolate:glycine hydroxymethyltransferase (MNXR2619_i), EC 2.1.2.1
   (6R)-5,10-methylenetetrahydrofolate + H2O + glycine <=> L-serine + (6S)-5,6,7,8-tetrahydrofolate  (intracellular)
   Genes: TPASS_0329
   KEGG R00945

4. L-Serine:glyoxylate aminotransferase (MNXR5465_i), EC 2.6.1.45
   L-serine + glyoxylate <=> glycine + 3-hydroxypyruvate  (intracellular)
   Genes: TPASS_0329
   KEGG R00588